Pathway: Metabolic pathways - Campylobacter lanienae (part 4 of 5)
KEGG pathway clx01100
Organism: Campylobacter lanienae (Prokaryotes > Bacteria > Campylobacterota > Campylobacter)
The steps and any description are KEGG's general ones. This genome's genes are matched to them by orthology.

## Pyridoxal phosphate biosynthesis, erythrose-4P => pyridoxal-P (module M00124, partly present)
(6) 3-Amino-2-oxopropyl phosphate <=> Pyridoxine phosphate. 3-Amino-2-oxopropyl phosphate + 1-Deoxy-D-xylulose 5-phosphate <=> Pyridoxine phosphate + Orthophosphate + 2 H2O (R05838, EC 2.6.99.2). Catalysed by pyridoxine 5-phosphate synthase: pdxJ (CLAN_1032).
(7) Pyridoxine phosphate <=> Pyridoxal phosphate. Reaction R00278. No gene is listed for this step.

## Adenine ribonucleotide degradation, AMP => Urate (module M00958, partly present)
(1) AMP <=> IMP. Reaction R00181. No gene is listed for this step.
(2) IMP <=> Inosine. IMP + H2O <=> Inosine + Orthophosphate (R01126, EC 3.1.3.5). Catalysed by 5'/3'-nucleotidase: surE (CLAN_0220).
(3) From the substrate of step 1: AMP <=> Adenosine. AMP + H2O <=> Adenosine + Orthophosphate (R00183, EC 3.1.3.5). Catalysed by 5'/3'-nucleotidase: surE.
(4) Adenosine <=> Inosine. Adenosine + H2O <=> Inosine + Ammonia (R01560, EC 3.5.4.4). Catalysed by purine-nucleoside/S-methyl-5'-thioadenosine phosphorylase / adenosine deaminase: CLAN_0281.
(5) Inosine <=> Hypoxanthine. Inosine + Orthophosphate <=> Hypoxanthine + alpha-D-Ribose 1-phosphate (R01863, EC 2.4.2.1). Catalysed by purine-nucleoside/S-methyl-5'-thioadenosine phosphorylase / adenosine deaminase: CLAN_0281.
(6) Hypoxanthine <=> Xanthine. Reaction R01768 or R01769. No gene is listed for this step.
(7) Xanthine <=> Urate. Reaction R02103 or R02107. No gene is listed for this step.

## Tyrosine biosynthesis, chorismate => HPP => tyrosine (module M00025, partly present)
(1) Chorismate <=> Prephenate (R01715, EC 5.4.99.5). Catalysed by chorismate mutase / prephenate dehydratase: pheA (CLAN_0347).
(2) Prephenate <=> 3-(4-Hydroxyphenyl)pyruvate. Prephenate + NAD+ <=> 3-(4-Hydroxyphenyl)pyruvate + CO2 + NADH + H+ (R01728, EC 1.3.1.12). Catalysed by prephenate dehydrogenase: tyrA (CLAN_1355).
(3) 3-(4-Hydroxyphenyl)pyruvate <=> L-Tyrosine. L-Tyrosine + 2-Oxoglutarate <=> 3-(4-Hydroxyphenyl)pyruvate + L-Glutamate (R00734, EC 2.6.1.1, 2.6.1.9). Catalysed by aspartate aminotransferase: aspB (CLAN_0682); histidinol-phosphate aminotransferase: hisC.

## C1-unit interconversion, prokaryotes (module M00140, partly present)
(1) Tetrahydrofolate <=> 5,10-Methylenetetrahydrofolate. 5,10-Methylenetetrahydrofolate + Glycine + H2O <=> Tetrahydrofolate + L-Serine (R00945, EC 2.1.2.1). Catalysed by glycine hydroxymethyltransferase: glyA (CLAN_0706).
(2) 5,10-Methylenetetrahydrofolate <=> 5,10-Methenyltetrahydrofolate. 5,10-Methylenetetrahydrofolate + NADP+ <=> 5,10-Methenyltetrahydrofolate + NADPH (R01220, EC 1.5.1.5). Catalysed by methylenetetrahydrofolate dehydrogenase (NADP+) / methenyltetrahydrofolate cyclohydrolase: folD (CLAN_0941).
(3) 5,10-Methenyltetrahydrofolate <=> 10-Formyltetrahydrofolate. 5,10-Methenyltetrahydrofolate + H2O <=> 10-Formyltetrahydrofolate + H+ (R01655, EC 3.5.4.9). Catalysed by methylenetetrahydrofolate dehydrogenase (NADP+) / methenyltetrahydrofolate cyclohydrolase: folD.
(4) 10-Formyltetrahydrofolate <=> Tetrahydrofolate. Reaction R00943. No gene is listed for this step.

## Isoleucine biosynthesis, pyruvate => 2-oxobutanoate (module M00535, partly present)
(1) Pyruvate <=> (R)-2-Methylmalate. Reaction R07399. No gene is listed for this step.
(2) (R)-2-Methylmalate <=> 2-Methylmaleate. (R)-2-Methylmalate <=> 2-Methylmaleate + H2O (R03896, EC 4.2.1.35). Catalysed by 3-isopropylmalate/(R)-2-methylmalate dehydratase large subunit: leuC; 3-isopropylmalate/(R)-2-methylmalate dehydratase small subunit: leuD.
(3) 2-Methylmaleate <=> D-erythro-3-Methylmalate. 2-Methylmaleate + H2O <=> D-erythro-3-Methylmalate (R03898, EC 4.2.1.35). Catalysed by 3-isopropylmalate/(R)-2-methylmalate dehydratase large subunit: leuC; 3-isopropylmalate/(R)-2-methylmalate dehydratase small subunit: leuD.
(4) D-erythro-3-Methylmalate <=> 2-Oxobutanoate. 2-Oxobutanoate + CO2 + NADH + H+ <=> D-erythro-3-Methylmalate + NAD+ (R00994, EC 1.1.1.85). Catalysed by 3-isopropylmalate dehydrogenase: leuB.

## Thiamine salvage pathway, HMP/HET => TMP (module M00899, partly present)
(1) 5-(2-Hydroxyethyl)-4-methylthiazole <=> 4-Methyl-5-(2-phosphooxyethyl)thiazole. Reaction R04448. No gene is listed for this step.
(2) New starting compound: 4-Amino-5-hydroxymethyl-2-methylpyrimidine <=> 4-Amino-2-methyl-5-(phosphooxymethyl)pyrimidine. ATP + 4-Amino-5-hydroxymethyl-2-methylpyrimidine <=> ADP + 4-Amino-2-methyl-5-(phosphooxymethyl)pyrimidine (R03471, EC 2.7.1.49). Catalysed by hydroxymethylpyrimidine/phosphomethylpyrimidine kinase: thiD.
(3) 4-Amino-2-methyl-5-(phosphooxymethyl)pyrimidine <=> 4-Amino-5-hydroxymethyl-2-methylpyrimidine diphosphate. Reaction R04509 (thiD), as in step 7 of module M00127.
(4) 4-Amino-5-hydroxymethyl-2-methylpyrimidine diphosphate + 4-Methyl-5-(2-phosphooxyethyl)thiazole <=> Thiamin monophosphate. 4-Amino-5-hydroxymethyl-2-methylpyrimidine diphosphate + 4-Methyl-5-(2-phosphooxyethyl)thiazole <=> Diphosphate + Thiamin monophosphate (R03223, EC 2.5.1.3). Catalysed by thiamine-phosphate pyrophosphorylase: thiE, CLAN_0906.

## C10-C20 isoprenoid biosynthesis, bacteria (module M00364, partly present)
(1) Dimethylallyl diphosphate + Isopentenyl diphosphate <=> Geranyl diphosphate. Dimethylallyl diphosphate + Isopentenyl diphosphate <=> Diphosphate + Geranyl diphosphate (R01658, EC 2.5.1.1). Catalysed by farnesyl diphosphate synthase: ispA (CLAN_1540).
(2) Geranyl diphosphate + Isopentenyl diphosphate <=> trans,trans-Farnesyl diphosphate. Geranyl diphosphate + Isopentenyl diphosphate <=> Diphosphate + trans,trans-Farnesyl diphosphate (R02003, EC 2.5.1.10). Catalysed by farnesyl diphosphate synthase: ispA.
(3) trans,trans-Farnesyl diphosphate + Isopentenyl diphosphate <=> Geranylgeranyl diphosphate. Reaction R02061. No gene is listed for this step.

## Methionine degradation (module M00035, partly present)
(1) L-Methionine <=> S-Adenosyl-L-methionine. Orthophosphate + Diphosphate + S-Adenosyl-L-methionine <=> ATP + L-Methionine + H2O (R00177, EC 2.5.1.6). Catalysed by S-adenosylmethionine synthetase: metK (CLAN_0814).
(2) S-Adenosyl-L-methionine <=> S-Adenosyl-L-homocysteine. S-Adenosyl-L-methionine + DNA cytosine <=> S-Adenosyl-L-homocysteine + 5-Methylcytosine in DNA (R04858, EC 2.1.1.37). Catalysed by DNA (cytosine-5)-methyltransferase 1: CLAN_0311, CLAN_1084, CLAN_1327, CLAN_1328.
(3) S-Adenosyl-L-homocysteine <=> L-Homocysteine. Reaction R00192. No gene is listed for this step.
(4) L-Serine + L-Homocysteine <=> L-Cystathionine. Reaction R01290. No gene is listed for this step.

## UDP-Glc biosynthesis, Glc => UDP-Glc (module M00549, partly present)
(1) alpha-D-Glucose <=> alpha-D-Glucose 6-phosphate. Reaction R01786 or R02189. No gene is listed for this step.
(2) alpha-D-Glucose 6-phosphate <=> D-Glucose 1-phosphate. D-Glucose 1-phosphate <=> alpha-D-Glucose 6-phosphate (R00959, EC 5.4.2.2). Catalysed by phosphomannomutase / phosphoglucomutase: CLAN_0983.
(3) D-Glucose 1-phosphate <=> UDP-glucose. UTP + D-Glucose 1-phosphate <=> Diphosphate + UDP-glucose (R00289, EC 2.7.7.9). Catalysed by UTP--glucose-1-phosphate uridylyltransferase: galU (CLAN_0640).

## Guanine ribonucleotide degradation, GMP => Urate (module M00959, partly present)
(1) GMP <=> Guanosine. GMP + H2O <=> Guanosine + Orthophosphate (R01227, EC 3.1.3.5). Catalysed by 5'/3'-nucleotidase: surE.
(2) Guanosine <=> Guanine. Guanosine + Orthophosphate <=> Guanine + alpha-D-Ribose 1-phosphate (R02147, EC 2.4.2.1). Catalysed by purine-nucleoside/S-methyl-5'-thioadenosine phosphorylase / adenosine deaminase: CLAN_0281.
(3) Guanine <=> Xanthine. Reaction R01676. No gene is listed for this step.
(4) Xanthine <=> Urate. Reaction R02103 or R02107. No gene is listed for this step.

## GDP-D-Rha biosynthesis, GDP-Man => GDP-D-Rha (module M01018, partly present)
(1) GDP-mannose <=> GDP-4-dehydro-6-deoxy-D-mannose. Reaction R00888. No gene is listed for this step.
(2) GDP-4-dehydro-6-deoxy-D-mannose <=> GDP-6-deoxy-D-mannose. GDP-6-deoxy-D-mannose + NAD+ <=> GDP-4-dehydro-6-deoxy-D-mannose + NADH + H+ (R03397, EC 1.1.1.281). Catalysed by GDP-4-dehydro-6-deoxy-D-mannose reductase: CLAN_0158. Alternatively: GDP-6-deoxy-D-mannose + NADP+ <=> GDP-4-dehydro-6-deoxy-D-mannose + NADPH + H+ (R03399, EC 1.1.1.281). Catalysed by GDP-4-dehydro-6-deoxy-D-mannose reductase: CLAN_0158.

## Further reactions
- 3-Oxopropanoate <=> 3-Hydroxypropanoate. 3-Hydroxypropanoate + NADP+ <=> 3-Oxopropanoate + NADPH + H+ (R09289, EC 1.1.1.-). Catalysed by 3-hydroxy acid dehydrogenase / malonic semialdehyde reductase: CLAN_0799.
- 2-Hydroxymuconate <=> gamma-Oxalocrotonate (R03966, EC 5.3.2.6). Catalysed by 4-oxalocrotonate tautomerase: CLAN_0201, CLAN_1515.
- 2-Hydroxy-5-methyl-cis,cis-muconate <=> 2-Oxo-5-methyl-cis-muconate (R05389, EC 5.3.2.6). Catalysed by 4-oxalocrotonate tautomerase: CLAN_0201, CLAN_1515.
- 2-Oxoglutarate <=> L-Glutamate. L-Glutamate + NADP+ + H2O <=> 2-Oxoglutarate + Ammonia + NADPH + H+ (R00248, EC 1.4.1.4). Catalysed by glutamate dehydrogenase (NADP+): gdhA (CLAN_1400).
- D-Erythrose 4-phosphate + Glycerone phosphate <=> Sedoheptulose 1,7-bisphosphate. Sedoheptulose 1,7-bisphosphate <=> Glycerone phosphate + D-Erythrose 4-phosphate (R01829, EC 4.1.2.13). Catalysed by fructose-bisphosphate aldolase, class II: fbaA.
- 5'-Methylthioadenosine <=> 5-Methylthio-D-ribose. 5'-Methylthioadenosine + H2O <=> Adenine + 5-Methylthio-D-ribose (R01401, EC 3.2.2.9). Catalysed by adenosylhomocysteine/aminodeoxyfutalosine nucleosidase: pfs.
- 5'-Methylthioadenosine <=> S-Methyl-5-thio-D-ribose 1-phosphate. 5'-Methylthioadenosine + Orthophosphate <=> Adenine + S-Methyl-5-thio-D-ribose 1-phosphate (R01402, EC 2.4.2.28). Catalysed by purine-nucleoside/S-methyl-5'-thioadenosine phosphorylase / adenosine deaminase: CLAN_0281.
- trans-Anhydromevalonate 5-phosphate <=> Isopentenyl phosphate. trans-Anhydromevalonate 5-phosphate <=> Isopentenyl phosphate + CO2 (R12895, EC 4.1.1.126). Catalysed by flavin prenyltransferase: ubiX (CLAN_1261).
- alpha-D-Glucose 6-phosphate <=> beta-D-Glucose 6-phosphate (R02739, EC 5.3.1.9). Catalysed by glucose-6-phosphate isomerase: pgi.
- 2-Phosphoglycolate <=> Glycolate. 2-Phosphoglycolate + H2O <=> Glycolate + Orthophosphate (R01334, EC 3.1.3.18). Catalysed by phosphoglycolate phosphatase: CLAN_0810, CLAN_1291.
- Glycolate + Oxygen <=> Glyoxylate + Hydrogen peroxide (R00475, EC 1.1.3.15). Catalysed by glycolate dehydrogenase FAD-linked subunit: CLAN_0379; glycolate dehydrogenase iron-sulfur subunit: CLAN_0013.
- D-Ribulose 1-phosphate <=> Glycerone phosphate. D-Ribulose 1-phosphate <=> Glycerone phosphate + Glycolaldehyde (R12696, EC 4.1.2.17). Catalysed by L-fuculose-phosphate aldolase: CLAN_0540.
- Demethylmenaquinol <=> Menaquinol. Demethylmenaquinol + S-Adenosyl-L-methionine <=> Menaquinol + S-Adenosyl-L-homocysteine (R09736, EC 2.1.1.163). Catalysed by demethylmenaquinone methyltransferase / 2-methoxy-6-polyprenyl-1,4-benzoquinol methylase: ubiE (CLAN_0339).
- 4-Hydroxybenzoate + all-trans-Polyprenyl diphosphate <=> 4-Hydroxy-3-polyprenylbenzoate. all-trans-Polyprenyl diphosphate + 4-Hydroxybenzoate <=> 4-Hydroxy-3-polyprenylbenzoate + Diphosphate (R05000, EC 2.5.1.39). Catalysed by 4-hydroxybenzoate polyprenyltransferase: ubiA (CLAN_1380).
- 4-Hydroxy-3-polyprenylbenzoate <=> 2-Polyprenylphenol. 2-Polyprenylphenol + CO2 <=> 4-Hydroxy-3-polyprenylbenzoate (R04985, EC 4.1.1.98). Catalysed by 4-hydroxy-3-polyprenylbenzoate decarboxylase: menA (CLAN_0321); flavin prenyltransferase: ubiX.
- 2-Methoxy-6-all-trans-polyprenyl-1,4-benzoquinol <=> 5-Methoxy-2-methyl-3-(all-trans-polyprenyl)benzene-1,4-diol. S-Adenosyl-L-methionine + 2-Methoxy-6-all-trans-polyprenyl-1,4-benzoquinol <=> S-Adenosyl-L-homocysteine + 5-Methoxy-2-methyl-3-(all-trans-polyprenyl)benzene-1,4-diol (R09737, EC 2.1.1.201). Catalysed by demethylmenaquinone methyltransferase / 2-methoxy-6-polyprenyl-1,4-benzoquinol methylase: ubiE.
- Coproporphyrin III <=> Fe-coproporphyrin III. Fe-coproporphyrin III + 2 H+ <=> Coproporphyrin III + Fe2+ (R11329, EC 4.99.1.9). Catalysed by protoporphyrin/coproporphyrin ferrochelatase: hemH.
- Nicotinate D-ribonucleotide <=> Deamino-NAD+. ATP + Nicotinate D-ribonucleotide <=> Diphosphate + Deamino-NAD+ (R03005, EC 2.7.7.18). Catalysed by nicotinate-nucleotide adenylyltransferase: nadD (CLAN_0243).
- Deamino-NAD+ <=> NAD+. ATP + Deamino-NAD+ + Ammonia <=> AMP + Diphosphate + NAD+ (R00189, EC 6.3.1.5). Catalysed by NAD+ synthase: nadE (CLAN_0753).
- L-Leucine <=> 4-Methyl-2-oxopentanoate. L-Leucine + 2-Oxoglutarate <=> 4-Methyl-2-oxopentanoate + L-Glutamate (R01090, EC 2.6.1.42). Catalysed by branched-chain amino acid aminotransferase: ilvE.
- D-Mannose 6-phosphate <=> D-Mannose 1-phosphate (R01818, EC 5.4.2.8). Catalysed by phosphomannomutase / phosphoglucomutase: CLAN_0983.
- Oxaloacetate <=> L-Aspartate. L-Aspartate + 2-Oxoglutarate <=> Oxaloacetate + L-Glutamate (R00355, EC 2.6.1.1). Catalysed by aspartate aminotransferase: aspB.
- Anthraniloyl-CoA <=> 2-Methylquinolin-4-ol. Anthraniloyl-CoA + 2 Malonyl-CoA <=> 2-Methylquinolin-4-ol + 3 CO2 + 3 CoA (R12049, EC 2.3.1.-). Catalysed by acyl carrier protein: acpP2 (CLAN_1169), CLAN_1482, CLAN_1483.
- Indoleglycerol phosphate <=> Indole. Indoleglycerol phosphate <=> Indole + D-Glyceraldehyde 3-phosphate (R02340, EC 4.2.1.20). Catalysed by tryptophan synthase alpha chain: trpA; tryptophan synthase beta chain: trpB.
- Nitrous oxide <=> Nitrogen. Nitrogen + 2 Ferricytochrome c + H2O <=> Nitrous oxide + 2 Ferrocytochrome c + 2 H+ (R02804, EC 1.7.2.4). Catalysed by nitrous-oxide reductase: nosZ (CLAN_1197).
- L-Threonine <=> 2-Oxobutanoate. L-Threonine <=> 2-Oxobutanoate + Ammonia (R00996, EC 4.3.1.19). Catalysed by threonine dehydratase: ilvA (CLAN_0574).
- S-Adenosyl-L-homocysteine <=> S-Ribosyl-L-homocysteine. S-Adenosyl-L-homocysteine + H2O <=> S-Ribosyl-L-homocysteine + Adenine (R00194, EC 3.2.2.9). Catalysed by adenosylhomocysteine/aminodeoxyfutalosine nucleosidase: pfs.
- S-Ribosyl-L-homocysteine <=> L-Homocysteine. S-Ribosyl-L-homocysteine <=> (S)-4,5-Dihydroxypentane-2,3-dione + L-Homocysteine (R01291, EC 4.4.1.21). Catalysed by S-ribosylhomocysteine lyase: luxS (CLAN_1005).
- 7,8-Dihydroneopterin 3'-triphosphate <=> 6-Pyruvoyltetrahydropterin. 7,8-Dihydroneopterin 3'-triphosphate <=> 6-Pyruvoyltetrahydropterin + Triphosphate (R04286, EC 4.2.3.12). Catalysed by 6-pyruvoyltetrahydropterin/6-carboxytetrahydropterin synthase: queD.
- 6-Amino-6-deoxyfutalosine <=> Futalosine. 6-Amino-6-deoxyfutalosine + H2O <=> Futalosine + Ammonia (R10695, EC 3.5.4.40). Catalysed by aminodeoxyfutalosine deaminase: CLAN_1257.
- Ammonia <=> L-Glutamine. ATP + L-Glutamate + Ammonia <=> ADP + Orthophosphate + L-Glutamine (R00253, EC 6.3.1.2). Catalysed by glutamine synthetase: glnA (CLAN_0839).
- (2R)-3-Sulfolactate <=> 3-Sulfopyruvate. (2R)-3-Sulfolactate + NAD+ <=> 3-Sulfopyruvate + NADH + H+ (R07136, EC 1.1.1.37). Catalysed by malate dehydrogenase: mdh.
- 1-Dephospho-KDO2-lipid A <=> 1-PEtN-KDO2-lipid A. Phosphatidylethanolamine + 1-Dephospho-KDO2-lipid A <=> Diacylglycerol + 1-PEtN-KDO2-lipid A (R12202, EC 2.7.8.43). Catalysed by lipid A ethanolaminephosphotransferase: eptC (CLAN_1416).
- L-Serine <=> Pyruvate. L-Serine <=> Pyruvate + Ammonia (R00220, EC 4.3.1.19). Catalysed by threonine dehydratase: ilvA.
- 8-Amino-7-(carboxyamino)nonanoate <=> Dethiobiotin. 8-Amino-7-(carboxyamino)nonanoate + ATP <=> Dethiobiotin + ADP + Orthophosphate (R12934, EC 6.3.3.3). Catalysed by dethiobiotin synthetase: bioD.
- CDP-4-dehydro-6-deoxy-D-glucose <=> CDP-4-dehydro-3,6-dideoxy-D-glucose. CDP-4-dehydro-3,6-dideoxy-D-glucose + NAD+ + H2O <=> CDP-4-dehydro-6-deoxy-D-glucose + NADH + H+ (R03391, EC 1.17.1.1). Catalysed by CDP-4-dehydro-6-deoxyglucose reductase, E1: CLAN_0165.
- CDP-4-dehydro-6-deoxy-D-glucose <=> CDP-4-dehydro-3,6-dideoxy-D-glucose. CDP-4-dehydro-3,6-dideoxy-D-glucose + NADP+ + H2O <=> CDP-4-dehydro-6-deoxy-D-glucose + NADPH + H+ (R03392, EC 1.17.1.1). Catalysed by CDP-4-dehydro-6-deoxyglucose reductase, E1: CLAN_0165.
- L-Arginine <=> Agmatine. L-Arginine <=> Agmatine + CO2 (R00566, EC 4.1.1.19). Catalysed by arginine decarboxylase: speA (CLAN_0684).
- (S)-Malate <=> Pyruvate + CO2. (S)-Malate + NADP+ <=> Pyruvate + CO2 + NADPH + H+ (R00216, EC 1.1.1.40). Catalysed by malate dehydrogenase (oxaloacetate-decarboxylating)(NADP+): mez (CLAN_1395).
- Sulfate <=> Adenylyl sulfate. ATP + Sulfate <=> Diphosphate + Adenylyl sulfate (R00529, EC 2.7.7.4). Catalysed by sulfate adenylyltransferase: sat (CLAN_1605).
- Sulfite <=> Hydrogen sulfide. Hydrogen sulfide + 3 NADP+ + 3 H2O <=> Sulfite + 3 NADPH + 3 H+ (R00858, EC 1.8.1.2). Catalysed by sulfite reductase (NADPH) flavoprotein alpha-component: CLAN_1583.
- 1-Acyl-sn-glycerol 3-phosphate <=> Phosphatidate. Phosphatidate + CoA <=> 1-Acyl-sn-glycerol 3-phosphate + Acyl-CoA (R02241, EC 2.3.1.51). Catalysed by 1-acyl-sn-glycerol-3-phosphate acyltransferase: plsC (CLAN_0866).
- dTDP-4-oxo-6-deoxy-D-glucose <=> dTDP-4-dehydro-beta-L-rhamnose (R06514, EC 5.1.3.13). Catalysed by dTDP-4-dehydrorhamnose 3,5-epimerase: CLAN_0164.
- (S)-1-Pyrroline-5-carboxylate <=> L-Proline. L-Proline + NAD+ <=> (S)-1-Pyrroline-5-carboxylate + NADH + H+ (R01248, EC 1.5.1.2). Catalysed by pyrroline-5-carboxylate reductase: proC.
- Prephenate <=> Phenylpyruvate. Prephenate <=> Phenylpyruvate + H2O + CO2 (R01373, EC 4.2.1.51). Catalysed by chorismate mutase / prephenate dehydratase: pheA.
- Phenylpyruvate <=> L-Phenylalanine. L-Phenylalanine + 2-Oxoglutarate <=> Phenylpyruvate + L-Glutamate (R00694, EC 2.6.1.1, 2.6.1.9). Catalysed by aspartate aminotransferase: aspB; histidinol-phosphate aminotransferase: hisC.
- L-Arogenate <=> L-Phenylalanine. L-Arogenate <=> L-Phenylalanine + H2O + CO2 (R00691, EC 4.2.1.51). Catalysed by chorismate mutase / prephenate dehydratase: pheA.
- UDP-glucuronate <=> UDP-D-xylose. UDP-glucuronate <=> UDP-D-xylose + CO2 (R01384, EC 4.1.1.35). Catalysed by UDP-glucuronate decarboxylase: CLAN_0126.
- GDP-4-dehydro-6-deoxy-D-mannose <=> GDP-4-dehydro-3,6-dideoxy-alpha-D-mannose. GDP-4-dehydro-6-deoxy-D-mannose + L-Glutamate <=> GDP-4-dehydro-3,6-dideoxy-alpha-D-mannose + 2-Oxoglutarate + Ammonia (R11409, EC 4.2.1.168). Catalysed by GDP-4-dehydro-6-deoxy-alpha-D-mannose 3-dehydratase: CLAN_0165.
- D-Glucose 1-phosphate <=> D-Glucose 6-phosphate (R08639, EC 5.4.2.2). Catalysed by phosphomannomutase / phosphoglucomutase: CLAN_0983.
- GDP-4-dehydro-6-deoxy-D-mannose <=> GDP-L-fucose. GDP-L-fucose + NADP+ <=> GDP-4-dehydro-6-deoxy-D-mannose + NADPH + H+ (R05692, EC 1.1.1.271). Catalysed by GDP-L-fucose synthase: CLAN_0160, CLAN_0162, CLAN_0163.
- Hexadecanoic acid <=> Palmitoyl-CoA. ATP + Hexadecanoic acid + CoA <=> AMP + Palmitoyl-CoA + Diphosphate (R01280, EC 6.2.1.3). Catalysed by long-chain-fatty-acid---CoA ligase: CLAN_0304.
- Ubiquinone + NADH + H+ => Ubiquinol + NAD+. Ubiquinone + NADH + H+ + 4 H+ <=> Ubiquinol + NAD+ + 4 H+ (R11945, EC 7.1.1.2). Catalysed by NADH-quinone oxidoreductase subunit A: nuoA (CLAN_0061); NADH-quinone oxidoreductase subunit B: nuoB (CLAN_0060); NADH-quinone oxidoreductase subunit E: nuoE (CLAN_0058); NADH-quinone oxidoreductase subunit F: nuoF (CLAN_0057), CLAN_0072; NADH-quinone oxidoreductase subunit G: nuoG (CLAN_0056); NADH-quinone oxidoreductase subunit H: nuoH (CLAN_0055); NADH-quinone oxidoreductase subunit I: nuoI (CLAN_0054); NADH-quinone oxidoreductase subunit J: nuoJ (CLAN_0053); NADH-quinone oxidoreductase subunit K: nuoK (CLAN_0052); NADH-quinone oxidoreductase subunit L: nuoL (CLAN_0051); NADH-quinone oxidoreductase subunit M: nuoM (CLAN_0050); NADH-quinone oxidoreductase subunit N: nuoN (CLAN_0049); NADH-quinone oxidoreductase subunit C/D: nuoCD (CLAN_0059).
- D-Ribose 5-phosphate <=> 5-Phospho-alpha-D-ribose 1-diphosphate. ATP + D-Ribose 5-phosphate <=> AMP + 5-Phospho-alpha-D-ribose 1-diphosphate (R01049, EC 2.7.6.1). Catalysed by ribose-phosphate pyrophosphokinase: prs (CLAN_0177).
- Malonyl-[acyl-carrier protein] + Hexadecanoyl-[acp] <=> 3-Oxostearoyl-[acp]. Hexadecanoyl-[acp] + Malonyl-[acyl-carrier protein] <=> 3-Oxostearoyl-[acp] + Acyl-carrier protein + CO2 (R07762, EC 2.3.1.179, 2.3.1.41). Catalysed by 3-oxoacyl-[acyl-carrier-protein] synthase I: CLAN_1490; 3-oxoacyl-[acyl-carrier-protein] synthase II: fabF, CLAN_1487.
- 3-Oxostearoyl-[acp] <=> (3R)-3-Hydroxyoctadecanoyl-[acyl-carrier protein]. 3-Oxostearoyl-[acp] + NADPH + H+ <=> (3R)-3-Hydroxyoctadecanoyl-[acyl-carrier protein] + NADP+ (R07763, EC 1.1.1.100). Catalysed by 3-oxoacyl-[acyl-carrier protein] reductase: CLAN_0305, fabG, CLAN_1488.
- (3R)-3-Hydroxyoctadecanoyl-[acyl-carrier protein] <=> (2E)-Octadecenoyl-[acp]. (3R)-3-Hydroxyoctadecanoyl-[acyl-carrier protein] <=> (2E)-Octadecenoyl-[acp] + H2O (R07764, EC 2.3.1.-, 4.2.1.-). Catalysed by 3-hydroxyacyl-[acyl-carrier-protein] dehydratase: fabZ.
- (2E)-Octadecenoyl-[acp] <=> Octadecanoyl-[acyl-carrier protein]. (2E)-Octadecenoyl-[acp] + NADH + H+ <=> Octadecanoyl-[acyl-carrier protein] + NAD+ (R07765, EC 1.3.1.9). Catalysed by enoyl-[acyl-carrier protein] reductase I: fabI.
- CoA <=> Acyl-carrier protein. CoA + Apo-[acyl-carrier protein] <=> Adenosine 3',5'-bisphosphate + Acyl-carrier protein (R01625, EC 2.7.8.7, 2.7.8.-). Catalysed by holo-[acyl-carrier protein] synthase: acpS (CLAN_0840); 4'-phosphopantetheinyl transferase: CLAN_1493.
- Propanoyl-CoA <=> Propanoyl phosphate. Propanoyl-CoA + Orthophosphate <=> Propanoyl phosphate + CoA (R00921, EC 2.3.1.8). Catalysed by phosphate acetyltransferase: pta.
- Fumarate <=> L-Aspartate. L-Aspartate <=> Fumarate + Ammonia (R00490, EC 4.3.1.1). Catalysed by aspartate ammonia-lyase: aspA (CLAN_1506).
- L-Glutamate <=> L-Glutamine. L-Glutamine + H2O <=> L-Glutamate + Ammonia (R00256, EC 3.5.1.2, 6.3.5.5). Catalysed by carbamoyl-phosphate synthase large subunit: carB; carbamoyl-phosphate synthase small subunit: carA; phosphoribosylformylglycinamidine synthase subunit PurQ / glutaminase: purQ.
- 2-Oxoglutaramate <=> 2-Oxoglutarate. 2-Oxoglutaramate + H2O <=> 2-Oxoglutarate + Ammonia (R00269, EC 3.5.1.3). Catalysed by omega-amidase: CLAN_1600.
- L-Glutamate <=> D-Glutamate (R00260, EC 5.1.1.3). Catalysed by glutamate racemase: murI (CLAN_0320).
- (4R)-4-Hydroxy-2-oxoglutarate <=> L-erythro-4-Hydroxyglutamate. L-erythro-4-Hydroxyglutamate + 2-Oxoglutarate <=> (4R)-4-Hydroxy-2-oxoglutarate + L-Glutamate (R05052, EC 2.6.1.1). Catalysed by aspartate aminotransferase: aspB.
- (4R)-4-Hydroxy-2-oxoglutarate <=> L-erythro-4-Hydroxyglutamate. D-Aspartate + (4R)-4-Hydroxy-2-oxoglutarate <=> Oxaloacetate + L-erythro-4-Hydroxyglutamate (R05053, EC 2.6.1.21). Catalysed by D-alanine transaminase: CLAN_0529.
- Glyoxylate <=> Glycolate. Glycolate + Acceptor <=> Glyoxylate + Reduced acceptor (R00476, EC 1.1.99.14). Catalysed by glycolate dehydrogenase FAD-linked subunit: CLAN_0379; glycolate dehydrogenase iron-sulfur subunit: CLAN_0013.
- Ammonia <=> Hydroxylamine. Ammonia + NAD+ + H2O <=> Hydroxylamine + NADH + H+ (R00143, EC 1.7.99.1). Catalysed by hydroxylamine reductase: CLAN_1553.
- alpha-Aminopropiononitrile <=> Alanine. alpha-Aminopropiononitrile + 2 H2O <=> Alanine + Ammonia (R03542, EC 3.5.5.1). Catalysed by nitrilase: CLAN_1069.
- gamma-Amino-gamma-cyanobutanoate <=> Glutamate. gamma-Amino-gamma-cyanobutanoate + 2 H2O <=> Glutamate + Ammonia (R01887, EC 3.5.5.1). Catalysed by nitrilase: CLAN_1069.
- Pyruvate <=> (R)-Lactate. (R)-Lactate + Acceptor <=> Pyruvate + Reduced acceptor (R00297, EC 1.1.99.6). Catalysed by D-lactate dehydrogenase: CLAN_0032.
- L-Cysteate <=> 3-Sulfopyruvate. L-Cysteate + 2-Oxoglutarate <=> 3-Sulfopyruvate + L-Glutamate (R02433, EC 2.6.1.1). Catalysed by aspartate aminotransferase: aspB.
- Pyruvate <=> D-Alanine. D-Alanine + 2-Oxoglutarate <=> Pyruvate + D-Glutamate (R01148, EC 2.6.1.21). Catalysed by D-alanine transaminase: CLAN_0529.
- D-Alanine <=> D-Alanyl-D-alanine. ATP + 2 D-Alanine <=> ADP + Orthophosphate + D-Alanyl-D-alanine (R01150, EC 6.3.2.4). Catalysed by D-alanine-D-alanine ligase: ddlA (CLAN_0663).
- Pyruvate <=> D-Alanine. D-Amino acid + Pyruvate <=> 2-Oxo acid + D-Alanine (R01344, EC 2.6.1.21). Catalysed by D-alanine transaminase: CLAN_0529.
- 3-Sulfinylpyruvate <=> 3-Sulfino-L-alanine. 3-Sulfino-L-alanine + 2-Oxoglutarate <=> 3-Sulfinylpyruvate + L-Glutamate (R02619, EC 2.6.1.1). Catalysed by aspartate aminotransferase: aspB.
- L-Cysteine + [Enzyme]-cysteine <=> [Enzyme]-S-sulfanylcysteine. [Enzyme]-cysteine + L-Cysteine <=> [Enzyme]-S-sulfanylcysteine + L-Alanine (R07460, EC 2.8.1.7). Catalysed by cysteine desulfurase: iscS (CLAN_0038).
- Mercaptopyruvate <=> L-Cysteine. L-Cysteine + 2-Oxoglutarate <=> Mercaptopyruvate + Glutamate (R00896, EC 2.6.1.1). Catalysed by aspartate aminotransferase: aspB.
- Phosphoenolpyruvate <=> Pyruvate. Nucleoside triphosphate + Pyruvate <=> NDP + Phosphoenolpyruvate (R02320, EC 2.7.1.40). Catalysed by pyruvate kinase: pykF.
- D-Glutamate <=> D-Glutamine. D-Glutamine + H2O <=> D-Glutamate + Ammonia (R01579, EC 3.5.1.2). Catalysed by phosphoribosylformylglycinamidine synthase subunit PurQ / glutaminase: purQ.
- (9Z,12Z,15Z)-Octadecatrienoic acid <=> Phosphatidylcholine. Phosphatidylcholine + H2O <=> 1-Acyl-sn-glycero-3-phosphocholine + (9Z,12Z,15Z)-Octadecatrienoic acid (R07859, EC 3.1.1.4). Catalysed by phospholipase A1/A2: pldA (CLAN_1499).
- (9Z,12Z,15Z)-Octadecatrienoic acid <=> Phosphatidylcholine. Phosphatidylcholine + H2O <=> 2-Acyl-sn-glycero-3-phosphocholine + (9Z,12Z,15Z)-Octadecatrienoic acid (R07860, EC 3.1.1.32). Catalysed by phospholipase A1/A2: pldA.
- D-Phenylalanine <=> Phenylpyruvate. D-Phenylalanine + 2-Oxoglutarate <=> Phenylpyruvate + D-Glutamate (R01582, EC 2.6.1.21). Catalysed by D-alanine transaminase: CLAN_0529.
- GTP <=> Guanosine 3'-diphosphate 5'-triphosphate. ATP + GTP <=> AMP + Guanosine 3'-diphosphate 5'-triphosphate (R00429, EC 2.7.6.5). Catalysed by GTP diphosphokinase / guanosine-3',5'-bis(diphosphate) 3'-diphosphatase: spoT (CLAN_0629).
- Guanosine 3'-diphosphate 5'-triphosphate <=> Guanosine 3',5'-bis(diphosphate). Guanosine 3'-diphosphate 5'-triphosphate + H2O <=> Guanosine 3',5'-bis(diphosphate) + Orthophosphate (R03409, EC 3.6.1.11, 3.6.1.40). Catalysed by exopolyphosphatase / guanosine-5'-triphosphate,3'-diphosphate pyrophosphatase: gppA (CLAN_1357), CLAN_1445.
- Guanosine 3',5'-bis(diphosphate) <=> GDP. Guanosine 3',5'-bis(diphosphate) + H2O <=> GDP + Diphosphate (R00336, EC 3.1.7.2). Catalysed by GTP diphosphokinase / guanosine-3',5'-bis(diphosphate) 3'-diphosphatase: spoT.
- GDP <=> GTP. GTP + Pyruvate <=> GDP + Phosphoenolpyruvate (R00430, EC 2.7.1.40). Catalysed by pyruvate kinase: pykF.
- 3',5'-Cyclic GMP <=> GMP. 3',5'-Cyclic GMP + H2O <=> GMP (R01234, EC 3.1.4.17). Catalysed by 3',5'-cyclic-nucleotide phosphodiesterase: CLAN_0885.
- Guanine <=> GMP. GMP + Diphosphate <=> Guanine + 5-Phospho-alpha-D-ribose 1-diphosphate (R01229, EC 2.4.2.22). Catalysed by xanthine phosphoribosyltransferase: CLAN_0670.
- Xanthine <=> Xanthosine 5'-phosphate. Xanthosine 5'-phosphate + Diphosphate <=> Xanthine + 5-Phospho-alpha-D-ribose 1-diphosphate (R02142, EC 2.4.2.22). Catalysed by xanthine phosphoribosyltransferase: CLAN_0670.
- Xanthosine 5'-phosphate <=> Xanthosine. Xanthosine 5'-phosphate + H2O <=> Xanthosine + Orthophosphate (R02719, EC 3.1.3.5). Catalysed by 5'/3'-nucleotidase: surE.
- dGTP <=> dGMP. dGTP + H2O <=> dGMP + Diphosphate (R01855, EC 3.6.1.-). Catalysed by XTP/dITP diphosphohydrolase: CLAN_0252.
- Deoxyguanosine <=> dGMP. dGMP + H2O <=> Deoxyguanosine + Orthophosphate (R01968, EC 3.1.3.5). Catalysed by 5'/3'-nucleotidase: surE.
- Tetrahydrofolate <=> 10-Formyltetrahydrofolate. 10-Formyltetrahydrofolate + H2O <=> Formate + Tetrahydrofolate (R00944, EC 3.5.1.10). Catalysed by formyltetrahydrofolate deformylase: purU (CLAN_0726).
- Folinic acid <=> 5,10-Methenyltetrahydrofolate. ATP + Folinic acid + H+ <=> ADP + Orthophosphate + 5,10-Methenyltetrahydrofolate (R02301, EC 6.3.3.2). Catalysed by 5-formyltetrahydrofolate cyclo-ligase: CLAN_0996.
- Tetrahydrofolate <=> 10-Formyltetrahydrofolate. L-Methionyl-tRNA + 10-Formyltetrahydrofolate <=> Tetrahydrofolate + N-Formylmethionyl-tRNA (R03940, EC 2.1.2.9). Catalysed by methionyl-tRNA formyltransferase: CLAN_0007, fmt (CLAN_1228).
- Tetrahydrofolate <=> 5,10-Methenyltetrahydrofolate. 5'-Phosphoribosylglycinamide + 5,10-Methenyltetrahydrofolate + H2O <=> 5'-Phosphoribosyl-N-formylglycinamide + Tetrahydrofolate (R04326, EC 2.1.2.2). Catalysed by phosphoribosylglycinamide formyltransferase 1: purN.
- L-Methionine <=> Methanethiol. O-Acetyl-L-homoserine + Methanethiol <=> L-Methionine + Acetate (R00651, EC 2.5.1.49). Catalysed by O-acetylhomoserine (thiol)-lyase: metY (CLAN_0774).
- Adenylyl sulfate <=> P1,P4-Bis(5'-adenosyl)tetraphosphate. Adenylyl sulfate + ATP <=> Sulfate + P1,P4-Bis(5'-adenosyl)tetraphosphate (R01618, EC 2.7.7.53). Catalysed by ATP adenylyltransferase: CLAN_0971.
- Adenosine <=> Adenine. Adenosine + Orthophosphate <=> Adenine + alpha-D-Ribose 1-phosphate (R01561, EC 2.4.2.1). Catalysed by purine-nucleoside/S-methyl-5'-thioadenosine phosphorylase / adenosine deaminase: CLAN_0281.
